One subsystem of filtered-Reactions.tbl (DriesClose/Validation-PaRMMoSaHN), a genome-scale metabolic model of an organism or community that the file does not name: 4 reactions and 1 gene.

reaction | equation | compartment | EC | gene rule | PMID
Coniferyl aldehyde:NAD oxidoreductase | H2O + NAD + Ferulaldehyde → 2 H+ + NADH + Ferulate | cytosol | 1.2.1.68 | EGBHEG_12345 | -
Coniferyl aldehyde:NADP oxidoreductase | H2O + NADP + Ferulaldehyde → 2 H+ + NADPH + Ferulate | cytosol | 1.2.1.68 | EGBHEG_12345 | -
sinapoyl aldehyde:NAD oxidoreductase | H2O + NAD + Sinapaldehyde → 2 H+ + NADH + Sinapate | cytosol | 1.2.1.68 | EGBHEG_12345 | -
sinapoyl aldehyde:NADP oxidoreductase | H2O + NADP + Sinapaldehyde ⇌ 2 H+ + NADPH + Sinapate | cytosol | 1.2.1.68 | EGBHEG_12345 | -

Subsystem: ferulate and sinapate biosynthesis